One subsystem of Lactobacillus parabuchneri strain FAM21829 (Tjmoutinho/Lactobacillus), a genome-scale metabolic model of Lentilactobacillus parabuchneri: 101 reactions and 102 genes.
The model file names no subsystems; reactions are grouped by the subsystem or pathway that their identifiers have in BiGG, VMH, KEGG or MetaCyc, so a group may be only a fragment of its pathway.

1. hydrogenase (ubiquinone-8: 2 protons), EC 1.18.99.1
   2 H+ [cytosol] + H2 [cytosol] + Ubiquinone-8 [cytosol] => 2 H+ [extracellular] + Ubiquinol-8 [cytosol]
   Genes: 152331_._19_._peg_._1615

2. L-methionine R-oxide transport via ABC system
   H2O [cytosol] + ATP [cytosol] + L-methionine R-oxide [extracellular] => ADP [cytosol] + Phosphate [cytosol] + H+ [cytosol] + L-methionine R-oxide [cytosol]
   Genes: (152331_._19_._peg_._1305 or 152331_._19_._peg_._2422) and (152331_._19_._peg_._1306 or 152331_._19_._peg_._2421)

3. Lead (Pb+2) ABC transporter
   H2O [cytosol] + ATP [cytosol] + Pb [cytosol] => ADP [cytosol] + Phosphate [cytosol] + H+ [cytosol] + Pb [extracellular]
   Genes: 152331_._19_._peg_._1438 or 152331_._19_._peg_._485 or 152331_._19_._peg_._631

4. glycine transport in/out via proton symport, EC 2.A.3.1.-
   Glycine [extracellular] + H+ [extracellular] <=> Glycine [cytosol] + H+ [cytosol]
   Genes: 152331_._19_._peg_._1941 or 152331_._19_._peg_._2345 or 152331_._19_._peg_._842

5. oligopeptide-transporting ATPase, EC 3.6.3.23, 3.A.1.5.-
   H2O [cytosol] + ATP [cytosol] + L-alanylglycine [extracellular] => ADP [cytosol] + Phosphate [cytosol] + H+ [cytosol] + L-alanylglycine [cytosol]
   Genes: (152331_._19_._peg_._1415 or 152331_._19_._peg_._995) or (152331_._19_._peg_._1413 or 152331_._19_._peg_._997) or (152331_._19_._peg_._1414 or 152331_._19_._peg_._2550 or 152331_._19_._peg_._994) or (152331_._19_._peg_._1290 or 152331_._19_._peg_._1410 or 152331_._19_._peg_._1411 or 152331_._19_._peg_._1969 or 152331_._19_._peg_._210 or 152331_._19_._peg_._2135 or 152331_._19_._peg_._234 or 152331_._19_._peg_._2549 or 152331_._19_._peg_._543 or 152331_._19_._peg_._584 or 152331_._19_._peg_._608 or 152331_._19_._peg_._674 or 152331_._19_._peg_._681 or 152331_._19_._peg_._710 or 152331_._19_._peg_._737 or 152331_._19_._peg_._771 or 152331_._19_._peg_._998)

6. Dipeptide transport via ABC system (ala-thr), EC 3.A.1.5.-
   H2O [cytosol] + ATP [cytosol] + ala-L-Thr-L [extracellular] => ADP [cytosol] + Phosphate [cytosol] + H+ [cytosol] + ala-L-Thr-L [cytosol]
   Genes: (152331_._19_._peg_._1415 or 152331_._19_._peg_._995) or (152331_._19_._peg_._1413 or 152331_._19_._peg_._997) or (152331_._19_._peg_._1414 or 152331_._19_._peg_._2550 or 152331_._19_._peg_._994) or (152331_._19_._peg_._1290 or 152331_._19_._peg_._1410 or 152331_._19_._peg_._1411 or 152331_._19_._peg_._1969 or 152331_._19_._peg_._210 or 152331_._19_._peg_._2135 or 152331_._19_._peg_._234 or 152331_._19_._peg_._2549 or 152331_._19_._peg_._543 or 152331_._19_._peg_._584 or 152331_._19_._peg_._608 or 152331_._19_._peg_._674 or 152331_._19_._peg_._681 or 152331_._19_._peg_._710 or 152331_._19_._peg_._737 or 152331_._19_._peg_._771 or 152331_._19_._peg_._998)

7. Dipeptide transport via ABC system (ala-glu), EC 3.A.1.5.-
   H2O [cytosol] + ATP [cytosol] + ala-L-glu-L [extracellular] => ADP [cytosol] + Phosphate [cytosol] + H+ [cytosol] + ala-L-glu-L [cytosol]
   Genes: (152331_._19_._peg_._1415 or 152331_._19_._peg_._995) or (152331_._19_._peg_._1413 or 152331_._19_._peg_._997) or (152331_._19_._peg_._1414 or 152331_._19_._peg_._2550 or 152331_._19_._peg_._994) or (152331_._19_._peg_._1290 or 152331_._19_._peg_._1410 or 152331_._19_._peg_._1411 or 152331_._19_._peg_._1969 or 152331_._19_._peg_._210 or 152331_._19_._peg_._2135 or 152331_._19_._peg_._234 or 152331_._19_._peg_._2549 or 152331_._19_._peg_._543 or 152331_._19_._peg_._584 or 152331_._19_._peg_._608 or 152331_._19_._peg_._674 or 152331_._19_._peg_._681 or 152331_._19_._peg_._710 or 152331_._19_._peg_._737 or 152331_._19_._peg_._771 or 152331_._19_._peg_._998)

8. salicin transport via PEP:Pyr PTS
   Phosphoenolpyruvate [cytosol] + Salicin [extracellular] <=> Pyruvate [cytosol] + Salicin-6P [cytosol]
   Genes: 152331_._19_._peg_._1602

9. D-glucosamine transport via PEP:Pyr PTS
   Phosphoenolpyruvate [cytosol] + GLUM [extracellular] <=> Pyruvate [cytosol] + D-Glucosamine phosphate [cytosol]
   Genes: 152331_._19_._peg_._1602

10. D-fructose transport via PEP:Pyr PTS
   Phosphoenolpyruvate [cytosol] + D-Fructose [extracellular] <=> Pyruvate [cytosol] + D-fructose-1-phosphate [cytosol]
   Genes: 152331_._19_._peg_._1602

11. mannitol transport via PEP:Pyr PTS
   Phosphoenolpyruvate [cytosol] + D-Mannitol [extracellular] <=> Pyruvate [cytosol] + D-mannitol-1-phosphate [cytosol]
   Genes: 152331_._19_._peg_._1602

12. maltose transport via PEP:Pyr PTS
   Phosphoenolpyruvate [cytosol] + Maltose [extracellular] <=> Pyruvate [cytosol] + maltose-6-phosphate [cytosol]
   Genes: 152331_._19_._peg_._1602

13. sucrose transport via PEP:Pyr PTS
   Phosphoenolpyruvate [cytosol] + Sucrose [extracellular] <=> Pyruvate [cytosol] + 6-Phosphosucrose [cytosol]
   Genes: 152331_._19_._peg_._1602 and 152331_._19_._peg_._890 and 152331_._19_._peg_._890

14. Galactitol transport via PEP:Pyr PTS
   Phosphoenolpyruvate [cytosol] + Dulcose [extracellular] <=> Pyruvate [cytosol] + Galactitol 1-phosphate [cytosol]
   Genes: 152331_._19_._peg_._1602

15. N-Acetyl-D-glucosamine transport via PEP:Pyr PTS
   Phosphoenolpyruvate [cytosol] + N-Acetyl-D-glucosamine [extracellular] <=> Pyruvate [cytosol] + N-Acetyl-D-glucosamine 6-phosphate [cytosol]
   Genes: 152331_._19_._peg_._1602

16. arbutin transport via PEP:Pyr PTS
   Phosphoenolpyruvate [cytosol] + Ursin [extracellular] <=> Pyruvate [cytosol] + Arbutin-6P [cytosol]
   Genes: 152331_._19_._peg_._1602

17. D-sorbitol transport via PEP:Pyr PTS
   Phosphoenolpyruvate [cytosol] + Sorbitol [extracellular] <=> Pyruvate [cytosol] + Sorbitol 6-phosphate [cytosol]
   Genes: 152331_._19_._peg_._1602

18. D-mannose transport via PEP:Pyr PTS
   Phosphoenolpyruvate [cytosol] + D-Mannose [extracellular] <=> Pyruvate [cytosol] + D-mannose-6-phosphate [cytosol]
   Genes: 152331_._19_._peg_._1811 or (152331_._19_._peg_._1602 and 152331_._19_._peg_._1809 and 152331_._19_._peg_._1809 and 152331_._19_._peg_._1810)

19. D-glucose transport via PEP:Pyr PTS
   D-Glucose [extracellular] + Phosphoenolpyruvate [cytosol] <=> Pyruvate [cytosol] + D-glucose-6-phosphate [cytosol]
   Genes: 152331_._19_._peg_._1602

20. trehalose transport via PEP:Pyr PTS
   Phosphoenolpyruvate [cytosol] + TRHL [extracellular] <=> Pyruvate [cytosol] + Trehalose 6-phosphate [cytosol]
   Genes: 152331_._19_._peg_._1602

21. Cadmium-translocating P-type ATPase, EC 3.6.3.3, 3.6.3.46, 3.A.3.-.-
   H2O [cytosol] + ATP [cytosol] + Cd2+ [cytosol] => ADP [cytosol] + Phosphate [cytosol] + H+ [cytosol] + Cd2+ [extracellular]
   Genes: 152331_._19_._peg_._1438 or 152331_._19_._peg_._485 or 152331_._19_._peg_._631

22. ATP phosphohydrolase (glycerol-3-phosphate-importing), EC 3.6.3.20, 7.6.2.j
   H2O [cytosol] + ATP [cytosol] + Glycerol-3-phosphate [extracellular] => ADP [cytosol] + Phosphate [cytosol] + H+ [cytosol] + Glycerol-3-phosphate [cytosol]
   Genes: 152331_._19_._peg_._689 or 152331_._19_._peg_._687 or 152331_._19_._peg_._688

23. H2Ot5
   H2O [cytosol] => H2O [extracellular]

24. Na+/glutamate symport
   L-Glutamate [extracellular] + Na+ [extracellular] <=> L-Glutamate [cytosol] + Na+ [cytosol]
   Genes: 152331_._19_._peg_._1041

25. NAD(P) transhydrogenase, EC 1.6.1.1
   NADH [cytosol] + NADP [cytosol] + 2 H+ [extracellular] <=> NAD [cytosol] + NADPH [cytosol] + 2 H+ [cytosol]
   Genes: (152331_._19_._peg_._1388 or 152331_._19_._peg_._1389) and 152331_._19_._peg_._1390

26. L-arabinose transport via proton symport
   H+ [extracellular] + L-Arabinose [extracellular] <=> H+ [cytosol] + L-Arabinose [cytosol]
   Genes: 152331_._19_._peg_._1128 or 152331_._19_._peg_._649

27. oligopeptide-transporting ATPase, EC 3.6.3.23, 3.A.1.5.-
   H2O [cytosol] + ATP [cytosol] + Cys-Gly [extracellular] => ADP [cytosol] + Phosphate [cytosol] + H+ [cytosol] + Cys-Gly [cytosol]
   Genes: (152331_._19_._peg_._1415 or 152331_._19_._peg_._995) or (152331_._19_._peg_._1413 or 152331_._19_._peg_._997) or (152331_._19_._peg_._1414 or 152331_._19_._peg_._2550 or 152331_._19_._peg_._994) or (152331_._19_._peg_._1290 or 152331_._19_._peg_._1410 or 152331_._19_._peg_._1411 or 152331_._19_._peg_._1969 or 152331_._19_._peg_._210 or 152331_._19_._peg_._2135 or 152331_._19_._peg_._234 or 152331_._19_._peg_._2549 or 152331_._19_._peg_._543 or 152331_._19_._peg_._584 or 152331_._19_._peg_._608 or 152331_._19_._peg_._674 or 152331_._19_._peg_._681 or 152331_._19_._peg_._710 or 152331_._19_._peg_._737 or 152331_._19_._peg_._771 or 152331_._19_._peg_._998)

28. D-gluconate transport via proton symport, reversible
   H+ [extracellular] + GLCN [extracellular] <=> H+ [cytosol] + GLCN [cytosol]
   Genes: 152331_._19_._peg_._1574 or 152331_._19_._peg_._748

29. Ammonia transport via diffusion
   NH3 [extracellular] <=> NH3 [cytosol]
   Genes: 152331_._19_._peg_._443

30. arginine/ornithine antiporter
   L-Arginine [extracellular] + Ornithine [cytosol] <=> L-Arginine [cytosol] + Ornithine [extracellular]
   Genes: 152331_._19_._peg_._1360 or 152331_._19_._peg_._337 or 152331_._19_._peg_._712

31. oligopeptide-transporting ATPase, EC 3.6.3.23, 3.A.1.5.-
   H2O [cytosol] + ATP [cytosol] + Gly-Met [extracellular] => ADP [cytosol] + Phosphate [cytosol] + H+ [cytosol] + Gly-Met [cytosol]
   Genes: (152331_._19_._peg_._1415 or 152331_._19_._peg_._995) or (152331_._19_._peg_._1413 or 152331_._19_._peg_._997) or (152331_._19_._peg_._1414 or 152331_._19_._peg_._2550 or 152331_._19_._peg_._994) or (152331_._19_._peg_._1290 or 152331_._19_._peg_._1410 or 152331_._19_._peg_._1411 or 152331_._19_._peg_._1969 or 152331_._19_._peg_._210 or 152331_._19_._peg_._2135 or 152331_._19_._peg_._234 or 152331_._19_._peg_._2549 or 152331_._19_._peg_._543 or 152331_._19_._peg_._584 or 152331_._19_._peg_._608 or 152331_._19_._peg_._674 or 152331_._19_._peg_._681 or 152331_._19_._peg_._710 or 152331_._19_._peg_._737 or 152331_._19_._peg_._771 or 152331_._19_._peg_._998)

32. phosphate-transporting ATPase, EC 3.6.3.27, 3.A.1.7.-, 7.3.2.1
   H2O [cytosol] + ATP [cytosol] + Phosphate [extracellular] <=> ADP [cytosol] + 2 Phosphate [cytosol] + H+ [cytosol]
   Genes: (152331_._19_._peg_._1118 or 152331_._19_._peg_._1877 or 152331_._19_._peg_._881) and (152331_._19_._peg_._1878 or 152331_._19_._peg_._882) and (152331_._19_._peg_._1879 or 152331_._19_._peg_._883) and (152331_._19_._peg_._1880 or 152331_._19_._peg_._1881 or 152331_._19_._peg_._884 or 152331_._19_._peg_._885)

33. nonpolar-amino-acid-transporting ATPase, EC 3.6.3.22
   H2O [cytosol] + ATP [cytosol] + L-Methionine [extracellular] => ADP [cytosol] + Phosphate [cytosol] + L-Methionine [cytosol] + H+ [cytosol]
   Genes: (152331_._19_._peg_._1305 or 152331_._19_._peg_._2422) and (152331_._19_._peg_._1306 or 152331_._19_._peg_._2421)

34. cytochrome oxidase bo3 (ubiquinol-8: 2.5 protons)
   0.5 O2 [cytosol] + 2.5 H+ [cytosol] + Ubiquinol-8 [cytosol] => H2O [cytosol] + 2.5 H+ [extracellular] + Ubiquinone-8 [cytosol]
   Genes: 152331_._19_._peg_._1615 and 152331_._19_._peg_._1616

35. zinc transport via ABC system, EC 3.A.1.15.-, 7.2.2.s
   H2O [cytosol] + ATP [cytosol] + Zn2+ [extracellular] => ADP [cytosol] + Phosphate [cytosol] + Zn2+ [cytosol] + H+ [cytosol]
   Genes: 152331_._19_._peg_._1635

36. oligopeptide-transporting ATPase, EC 3.6.3.23, 3.A.1.5.-
   H2O [cytosol] + ATP [cytosol] + ala-L-asp-L [extracellular] => ADP [cytosol] + Phosphate [cytosol] + H+ [cytosol] + ala-L-asp-L [cytosol]
   Genes: (152331_._19_._peg_._1415 or 152331_._19_._peg_._995) or (152331_._19_._peg_._1413 or 152331_._19_._peg_._997) or (152331_._19_._peg_._1414 or 152331_._19_._peg_._2550 or 152331_._19_._peg_._994) or (152331_._19_._peg_._1290 or 152331_._19_._peg_._1410 or 152331_._19_._peg_._1411 or 152331_._19_._peg_._1969 or 152331_._19_._peg_._210 or 152331_._19_._peg_._2135 or 152331_._19_._peg_._234 or 152331_._19_._peg_._2549 or 152331_._19_._peg_._543 or 152331_._19_._peg_._584 or 152331_._19_._peg_._608 or 152331_._19_._peg_._674 or 152331_._19_._peg_._681 or 152331_._19_._peg_._710 or 152331_._19_._peg_._737 or 152331_._19_._peg_._771 or 152331_._19_._peg_._998)

37. 2-dehydro-3-deoxy-D-gluconate transport via proton symport, reversible
   H+ [extracellular] + 2-keto-3-deoxygluconate [extracellular] <=> H+ [cytosol] + 2-keto-3-deoxygluconate [cytosol]
   Genes: 152331_._19_._peg_._741

38. Gly-Phe ABC transporters, EC 3.A.1.5.-
   H2O [cytosol] + ATP [cytosol] + Gly-Phe [extracellular] => ADP [cytosol] + Phosphate [cytosol] + H+ [cytosol] + Gly-Phe [cytosol]
   Genes: (152331_._19_._peg_._1415 or 152331_._19_._peg_._995) or (152331_._19_._peg_._1413 or 152331_._19_._peg_._997) or (152331_._19_._peg_._1414 or 152331_._19_._peg_._2550 or 152331_._19_._peg_._994) or (152331_._19_._peg_._1290 or 152331_._19_._peg_._1410 or 152331_._19_._peg_._1411 or 152331_._19_._peg_._1969 or 152331_._19_._peg_._210 or 152331_._19_._peg_._2135 or 152331_._19_._peg_._234 or 152331_._19_._peg_._2549 or 152331_._19_._peg_._543 or 152331_._19_._peg_._584 or 152331_._19_._peg_._608 or 152331_._19_._peg_._674 or 152331_._19_._peg_._681 or 152331_._19_._peg_._710 or 152331_._19_._peg_._737 or 152331_._19_._peg_._771 or 152331_._19_._peg_._998)

39. D-serine transport via proton symport, EC 2.A.3.1.-
   H+ [extracellular] + D-Serine [extracellular] <=> H+ [cytosol] + D-Serine [cytosol]
   Genes: 152331_._19_._peg_._1941 or 152331_._19_._peg_._2345 or 152331_._19_._peg_._842

40. SERt2, EC 2.A.42.-.-
   L-Serine [extracellular] + H+ [extracellular] <=> L-Serine [cytosol] + H+ [cytosol]
   Genes: 152331_._19_._peg_._1941 or 152331_._19_._peg_._2345 or 152331_._19_._peg_._842

41. D-xylose transport in via proton symport
   H+ [extracellular] + Xylose [extracellular] <=> H+ [cytosol] + Xylose [cytosol]
   Genes: (152331_._19_._peg_._1128 or 152331_._19_._peg_._649) or (152331_._19_._peg_._1379 or 152331_._19_._peg_._407)

42. D-methionine transport via ABC system, EC 7.4.2.j
   H2O [cytosol] + ATP [cytosol] + D-Methionine [extracellular] => ADP [cytosol] + Phosphate [cytosol] + H+ [cytosol] + D-Methionine [cytosol]
   Genes: (152331_._19_._peg_._1305 or 152331_._19_._peg_._2422) and (152331_._19_._peg_._1306 or 152331_._19_._peg_._2421)

43. Butyro-betaine ABC transport
   H2O [cytosol] + ATP [cytosol] + Butyro-betaine [extracellular] => ADP [cytosol] + Phosphate [cytosol] + H+ [cytosol] + Butyro-betaine [cytosol]
   Genes: (152331_._19_._peg_._1220 or 152331_._19_._peg_._1550) and (152331_._19_._peg_._1220 or 152331_._19_._peg_._1551) and 152331_._19_._peg_._1549

44. Gly-Cys ABC transporters, EC 3.A.1.5.-
   H2O [cytosol] + ATP [cytosol] + Gly-Cys [extracellular] => ADP [cytosol] + Phosphate [cytosol] + H+ [cytosol] + Gly-Cys [cytosol]
   Genes: (152331_._19_._peg_._1415 or 152331_._19_._peg_._995) or (152331_._19_._peg_._1413 or 152331_._19_._peg_._997) or (152331_._19_._peg_._1414 or 152331_._19_._peg_._2550 or 152331_._19_._peg_._994) or (152331_._19_._peg_._1290 or 152331_._19_._peg_._1410 or 152331_._19_._peg_._1411 or 152331_._19_._peg_._1969 or 152331_._19_._peg_._210 or 152331_._19_._peg_._2135 or 152331_._19_._peg_._234 or 152331_._19_._peg_._2549 or 152331_._19_._peg_._543 or 152331_._19_._peg_._584 or 152331_._19_._peg_._608 or 152331_._19_._peg_._674 or 152331_._19_._peg_._681 or 152331_._19_._peg_._710 or 152331_._19_._peg_._737 or 152331_._19_._peg_._771 or 152331_._19_._peg_._998)

45. Xanthine ion-coupled transport, EC 2.A.40.-.-
   H+ [extracellular] + XAN [extracellular] <=> H+ [cytosol] + XAN [cytosol]
   Genes: 152331_._19_._peg_._180 or 152331_._19_._peg_._346

46. oligopeptide-transporting ATPase, EC 3.6.3.23, 3.A.1.5.-
   H2O [cytosol] + ATP [cytosol] + Gly-Gln [extracellular] => ADP [cytosol] + Phosphate [cytosol] + H+ [cytosol] + Gly-Gln [cytosol]
   Genes: (152331_._19_._peg_._1415 or 152331_._19_._peg_._995) or (152331_._19_._peg_._1413 or 152331_._19_._peg_._997) or (152331_._19_._peg_._1414 or 152331_._19_._peg_._2550 or 152331_._19_._peg_._994) or (152331_._19_._peg_._1290 or 152331_._19_._peg_._1410 or 152331_._19_._peg_._1411 or 152331_._19_._peg_._1969 or 152331_._19_._peg_._210 or 152331_._19_._peg_._2135 or 152331_._19_._peg_._234 or 152331_._19_._peg_._2549 or 152331_._19_._peg_._543 or 152331_._19_._peg_._584 or 152331_._19_._peg_._608 or 152331_._19_._peg_._674 or 152331_._19_._peg_._681 or 152331_._19_._peg_._710 or 152331_._19_._peg_._737 or 152331_._19_._peg_._771 or 152331_._19_._peg_._998)

47. allantoin transport in via proton symport
   H+ [extracellular] + Allantoin [extracellular] <=> H+ [cytosol] + Allantoin [cytosol]
   Genes: 152331_._19_._peg_._1155 or 152331_._19_._peg_._468

48. riboflavin transport in via proton symport
   H+ [extracellular] + Riboflavin [extracellular] <=> H+ [cytosol] + Riboflavin [cytosol]
   Genes: 152331_._19_._peg_._2260

49. D-alanine transport via proton symport, EC 2.A.3.1.-
   H+ [extracellular] + D-Alanine [extracellular] <=> H+ [cytosol] + D-Alanine [cytosol]
   Genes: (152331_._19_._peg_._1941 or 152331_._19_._peg_._2345 or 152331_._19_._peg_._842) or (152331_._19_._peg_._1941 or 152331_._19_._peg_._2345 or 152331_._19_._peg_._842)

50. D-galactose transport in via proton symport
   H+ [extracellular] + Galactose [extracellular] <=> H+ [cytosol] + Galactose [cytosol]
   Genes: (152331_._19_._peg_._1128 or 152331_._19_._peg_._649) or 152331_._19_._peg_._766

51. cytosine transport in via proton symport
   H+ [extracellular] + Cytosine [extracellular] <=> H+ [cytosol] + Cytosine [cytosol]
   Genes: 152331_._19_._peg_._1155 or 152331_._19_._peg_._468

52. Thiamine transporter
   H+ [extracellular] + Thiamin [extracellular] <=> H+ [cytosol] + Thiamin [cytosol]
   Genes: 152331_._19_._peg_._1155 or 152331_._19_._peg_._468

53. L-lysine reversible transport via proton symport
   L-Lysine [extracellular] + H+ [extracellular] <=> L-Lysine [cytosol] + H+ [cytosol]
   Genes: 152331_._19_._peg_._1490

54. Glycine betaine transport via ABC system, EC 3.A.1.12.-
   H2O [cytosol] + ATP [cytosol] + BET [extracellular] => ADP [cytosol] + Phosphate [cytosol] + H+ [cytosol] + BET [cytosol]
   Genes: ((152331_._19_._peg_._1220 or 152331_._19_._peg_._1550) and (152331_._19_._peg_._1220 or 152331_._19_._peg_._1551) and 152331_._19_._peg_._1549) or 152331_._19_._peg_._1549

55. Gly-Try ABC transporters, EC 3.A.1.5.-
   H2O [cytosol] + ATP [cytosol] + Gly-Tyr [extracellular] => ADP [cytosol] + Phosphate [cytosol] + H+ [cytosol] + Gly-Tyr [cytosol]
   Genes: (152331_._19_._peg_._1415 or 152331_._19_._peg_._995) or (152331_._19_._peg_._1413 or 152331_._19_._peg_._997) or (152331_._19_._peg_._1414 or 152331_._19_._peg_._2550 or 152331_._19_._peg_._994) or (152331_._19_._peg_._1290 or 152331_._19_._peg_._1410 or 152331_._19_._peg_._1411 or 152331_._19_._peg_._1969 or 152331_._19_._peg_._210 or 152331_._19_._peg_._2135 or 152331_._19_._peg_._234 or 152331_._19_._peg_._2549 or 152331_._19_._peg_._543 or 152331_._19_._peg_._584 or 152331_._19_._peg_._608 or 152331_._19_._peg_._674 or 152331_._19_._peg_._681 or 152331_._19_._peg_._710 or 152331_._19_._peg_._737 or 152331_._19_._peg_._771 or 152331_._19_._peg_._998)

56. ATP phosphohydrolase (ferric-ion-transporting), EC 3.6.3.30, 7.2.2.e
   H2O [cytosol] + ATP [cytosol] + fe3 [extracellular] => ADP [cytosol] + Phosphate [cytosol] + H+ [cytosol] + fe3 [cytosol]

57. Proton sodium antiport
   H+ [cytosol] + Na+ [extracellular] <=> H+ [extracellular] + Na+ [cytosol]
   Genes: (152331_._19_._peg_._1393 or 152331_._19_._peg_._899) or (152331_._19_._peg_._1185 or 152331_._19_._peg_._1917 or 152331_._19_._peg_._2109) or (152331_._19_._peg_._1185 or 152331_._19_._peg_._1917 or 152331_._19_._peg_._2109)

58. manganese transport in via proton symport, EC 2.A.55.-.-
   Mn2+ [extracellular] + H+ [extracellular] => Mn2+ [cytosol] + H+ [cytosol]
   Genes: 152331_._19_._peg_._178 or 152331_._19_._peg_._451 or 152331_._19_._peg_._659 or 152331_._19_._peg_._677

59. cobalt transport in/out via permease (no H+)
   Co2+ [cytosol] <=> Co2+ [extracellular]
   Genes: 152331_._19_._peg_._177 or 152331_._19_._peg_._1942 or 152331_._19_._peg_._2672

60. arsenobetaine transport in via ABC system
   H2O [cytosol] + ATP [cytosol] + ARSENOBETAINE [extracellular] => ADP [cytosol] + Phosphate [cytosol] + H+ [cytosol] + ARSENOBETAINE [cytosol]
   Genes: (152331_._19_._peg_._1220 or 152331_._19_._peg_._1550) and (152331_._19_._peg_._1220 or 152331_._19_._peg_._1551) and 152331_._19_._peg_._1549

61. L-methionine S-oxide transport via ABC system
   H2O [cytosol] + ATP [cytosol] + L-Methionine S-oxide [extracellular] => ADP [cytosol] + Phosphate [cytosol] + H+ [cytosol] + L-Methionine S-oxide [cytosol]
   Genes: (152331_._19_._peg_._1305 or 152331_._19_._peg_._2422) and (152331_._19_._peg_._1306 or 152331_._19_._peg_._2421)

62. Transport of a-ketoglutarate, extracellular, EC 2.A.1.6.-
   2-Oxoglutarate [extracellular] + H+ [extracellular] <=> 2-Oxoglutarate [cytosol] + H+ [cytosol]
   Genes: 152331_._19_._peg_._652

63. Mercury (Hg+2) ABC transporter
   H2O [cytosol] + ATP [cytosol] + Hg2+ [cytosol] => ADP [cytosol] + Phosphate [cytosol] + H+ [cytosol] + Hg2+ [extracellular]
   Genes: 152331_._19_._peg_._1438 or 152331_._19_._peg_._485 or 152331_._19_._peg_._631

64. oligopeptide-transporting ATPase, EC 3.6.3.23, 3.A.1.5.-
   H2O [cytosol] + ATP [cytosol] + Ala-Leu [extracellular] => ADP [cytosol] + Phosphate [cytosol] + H+ [cytosol] + Ala-Leu [cytosol]
   Genes: (152331_._19_._peg_._1415 or 152331_._19_._peg_._995) or (152331_._19_._peg_._1413 or 152331_._19_._peg_._997) or (152331_._19_._peg_._1414 or 152331_._19_._peg_._2550 or 152331_._19_._peg_._994) or (152331_._19_._peg_._1290 or 152331_._19_._peg_._1410 or 152331_._19_._peg_._1411 or 152331_._19_._peg_._1969 or 152331_._19_._peg_._210 or 152331_._19_._peg_._2135 or 152331_._19_._peg_._234 or 152331_._19_._peg_._2549 or 152331_._19_._peg_._543 or 152331_._19_._peg_._584 or 152331_._19_._peg_._608 or 152331_._19_._peg_._674 or 152331_._19_._peg_._681 or 152331_._19_._peg_._710 or 152331_._19_._peg_._737 or 152331_._19_._peg_._771 or 152331_._19_._peg_._998)

65. oligopeptide-transporting ATPase, EC 3.6.3.23
   H2O [cytosol] + ATP [cytosol] + gly-asp-L [extracellular] => ADP [cytosol] + Phosphate [cytosol] + H+ [cytosol] + gly-asp-L [cytosol]
   Genes: (152331_._19_._peg_._1415 or 152331_._19_._peg_._995) or (152331_._19_._peg_._1413 or 152331_._19_._peg_._997) or (152331_._19_._peg_._1414 or 152331_._19_._peg_._2550 or 152331_._19_._peg_._994) or (152331_._19_._peg_._1290 or 152331_._19_._peg_._1410 or 152331_._19_._peg_._1411 or 152331_._19_._peg_._1969 or 152331_._19_._peg_._210 or 152331_._19_._peg_._2135 or 152331_._19_._peg_._234 or 152331_._19_._peg_._2549 or 152331_._19_._peg_._543 or 152331_._19_._peg_._584 or 152331_._19_._peg_._608 or 152331_._19_._peg_._674 or 152331_._19_._peg_._681 or 152331_._19_._peg_._710 or 152331_._19_._peg_._737 or 152331_._19_._peg_._771 or 152331_._19_._peg_._998)

66. cytochrome oxidase bd (menaquinol-8: 2 protons)
   0.5 O2 [cytosol] + 2 H+ [cytosol] + Menaquinol 8 [cytosol] => H2O [cytosol] + 2 H+ [extracellular] + Menaquinone 8 [cytosol]
   Genes: 152331_._19_._peg_._1615 or 152331_._19_._peg_._1616

67. Hypoxanthine ion-coupled transport
   H+ [extracellular] + HYXN [extracellular] <=> H+ [cytosol] + HYXN [cytosol]
   Genes: 152331_._19_._peg_._1027

68. Crotono-betaine ABC transport
   H2O [cytosol] + ATP [cytosol] + crotonobetaine [extracellular] => ADP [cytosol] + Phosphate [cytosol] + H+ [cytosol] + crotonobetaine [cytosol]
   Genes: (152331_._19_._peg_._1220 or 152331_._19_._peg_._1550) and (152331_._19_._peg_._1220 or 152331_._19_._peg_._1551) and 152331_._19_._peg_._1549

69. Dipeptide transport via ABC system (gly-pro-L), EC 3.A.1.5.-
   H2O [cytosol] + ATP [cytosol] + gly-pro-L [extracellular] => ADP [cytosol] + Phosphate [cytosol] + H+ [cytosol] + gly-pro-L [cytosol]
   Genes: (152331_._19_._peg_._1415 or 152331_._19_._peg_._995) or (152331_._19_._peg_._1413 or 152331_._19_._peg_._997) or (152331_._19_._peg_._1414 or 152331_._19_._peg_._2550 or 152331_._19_._peg_._994) or (152331_._19_._peg_._1290 or 152331_._19_._peg_._1410 or 152331_._19_._peg_._1411 or 152331_._19_._peg_._1969 or 152331_._19_._peg_._210 or 152331_._19_._peg_._2135 or 152331_._19_._peg_._234 or 152331_._19_._peg_._2549 or 152331_._19_._peg_._543 or 152331_._19_._peg_._584 or 152331_._19_._peg_._608 or 152331_._19_._peg_._674 or 152331_._19_._peg_._681 or 152331_._19_._peg_._710 or 152331_._19_._peg_._737 or 152331_._19_._peg_._771 or 152331_._19_._peg_._998)

70. Gly-Leu ABC transporters, EC 3.A.1.5.-
   H2O [cytosol] + ATP [cytosol] + Gly-Leu [extracellular] => ADP [cytosol] + Phosphate [cytosol] + H+ [cytosol] + Gly-Leu [cytosol]
   Genes: (152331_._19_._peg_._1415 or 152331_._19_._peg_._995) or (152331_._19_._peg_._1413 or 152331_._19_._peg_._997) or (152331_._19_._peg_._1414 or 152331_._19_._peg_._2550 or 152331_._19_._peg_._994) or (152331_._19_._peg_._1290 or 152331_._19_._peg_._1410 or 152331_._19_._peg_._1411 or 152331_._19_._peg_._1969 or 152331_._19_._peg_._210 or 152331_._19_._peg_._2135 or 152331_._19_._peg_._234 or 152331_._19_._peg_._2549 or 152331_._19_._peg_._543 or 152331_._19_._peg_._584 or 152331_._19_._peg_._608 or 152331_._19_._peg_._674 or 152331_._19_._peg_._681 or 152331_._19_._peg_._710 or 152331_._19_._peg_._737 or 152331_._19_._peg_._771 or 152331_._19_._peg_._998)

71. Biotin ABC transporter
   H2O [cytosol] + ATP [cytosol] + BIOT [extracellular] => ADP [cytosol] + Phosphate [cytosol] + H+ [cytosol] + BIOT [cytosol]
   Genes: 152331_._19_._peg_._1571

72. O2 transport via diffusion
   O2 [extracellular] <=> O2 [cytosol]

73. Dipeptide transport via ABC system (gly-glu)
   H2O [cytosol] + ATP [cytosol] + gly-glu-L [extracellular] => ADP [cytosol] + Phosphate [cytosol] + H+ [cytosol] + gly-glu-L [cytosol]
   Genes: (152331_._19_._peg_._1415 or 152331_._19_._peg_._995) or (152331_._19_._peg_._1413 or 152331_._19_._peg_._997) or (152331_._19_._peg_._1414 or 152331_._19_._peg_._2550 or 152331_._19_._peg_._994) or (152331_._19_._peg_._1290 or 152331_._19_._peg_._1410 or 152331_._19_._peg_._1411 or 152331_._19_._peg_._1969 or 152331_._19_._peg_._210 or 152331_._19_._peg_._2135 or 152331_._19_._peg_._234 or 152331_._19_._peg_._2549 or 152331_._19_._peg_._543 or 152331_._19_._peg_._584 or 152331_._19_._peg_._608 or 152331_._19_._peg_._674 or 152331_._19_._peg_._681 or 152331_._19_._peg_._710 or 152331_._19_._peg_._737 or 152331_._19_._peg_._771 or 152331_._19_._peg_._998)

74. oligopeptide-transporting ATPase, EC 3.6.3.23, 3.A.1.5.-
   H2O [cytosol] + ATP [cytosol] + Ala-Gln [extracellular] => ADP [cytosol] + Phosphate [cytosol] + H+ [cytosol] + Ala-Gln [cytosol]
   Genes: (152331_._19_._peg_._1415 or 152331_._19_._peg_._995) or (152331_._19_._peg_._1413 or 152331_._19_._peg_._997) or (152331_._19_._peg_._1414 or 152331_._19_._peg_._2550 or 152331_._19_._peg_._994) or (152331_._19_._peg_._1290 or 152331_._19_._peg_._1410 or 152331_._19_._peg_._1411 or 152331_._19_._peg_._1969 or 152331_._19_._peg_._210 or 152331_._19_._peg_._2135 or 152331_._19_._peg_._234 or 152331_._19_._peg_._2549 or 152331_._19_._peg_._543 or 152331_._19_._peg_._584 or 152331_._19_._peg_._608 or 152331_._19_._peg_._674 or 152331_._19_._peg_._681 or 152331_._19_._peg_._710 or 152331_._19_._peg_._737 or 152331_._19_._peg_._771 or 152331_._19_._peg_._998)

75. Uracil permease, EC 2.A.40.-.-
   H+ [extracellular] + Uracil [extracellular] <=> H+ [cytosol] + Uracil [cytosol]
   Genes: (152331_._19_._peg_._1155 or 152331_._19_._peg_._468) or 152331_._19_._peg_._1352

76. ATP phosphohydrolase (polar-amino-acid-importing), EC 3.6.3.21, 7.4.2.1
   H2O [cytosol] + ATP [cytosol] + L-Glutamine [extracellular] => ADP [cytosol] + Phosphate [cytosol] + L-Glutamine [cytosol] + H+ [cytosol]
   Genes: 152331_._19_._peg_._1400

77. Dipeptide transport via ABC system (met-ala), EC 3.A.1.5.-
   H2O [cytosol] + ATP [cytosol] + met-L-ala-L [extracellular] => ADP [cytosol] + Phosphate [cytosol] + H+ [cytosol] + met-L-ala-L [cytosol]
   Genes: (152331_._19_._peg_._1415 or 152331_._19_._peg_._995) or (152331_._19_._peg_._1413 or 152331_._19_._peg_._997) or (152331_._19_._peg_._1414 or 152331_._19_._peg_._2550 or 152331_._19_._peg_._994) or (152331_._19_._peg_._1290 or 152331_._19_._peg_._1410 or 152331_._19_._peg_._1411 or 152331_._19_._peg_._1969 or 152331_._19_._peg_._210 or 152331_._19_._peg_._2135 or 152331_._19_._peg_._234 or 152331_._19_._peg_._2549 or 152331_._19_._peg_._543 or 152331_._19_._peg_._584 or 152331_._19_._peg_._608 or 152331_._19_._peg_._674 or 152331_._19_._peg_._681 or 152331_._19_._peg_._710 or 152331_._19_._peg_._737 or 152331_._19_._peg_._771 or 152331_._19_._peg_._998)

78. Dipeptide transport via ABC system (gly-asn), EC 3.A.1.5.-
   H2O [cytosol] + ATP [cytosol] + gly-asn-L [extracellular] => ADP [cytosol] + Phosphate [cytosol] + H+ [cytosol] + gly-asn-L [cytosol]
   Genes: (152331_._19_._peg_._1415 or 152331_._19_._peg_._995) or (152331_._19_._peg_._1413 or 152331_._19_._peg_._997) or (152331_._19_._peg_._1414 or 152331_._19_._peg_._2550 or 152331_._19_._peg_._994) or (152331_._19_._peg_._1290 or 152331_._19_._peg_._1410 or 152331_._19_._peg_._1411 or 152331_._19_._peg_._1969 or 152331_._19_._peg_._210 or 152331_._19_._peg_._2135 or 152331_._19_._peg_._234 or 152331_._19_._peg_._2549 or 152331_._19_._peg_._543 or 152331_._19_._peg_._584 or 152331_._19_._peg_._608 or 152331_._19_._peg_._674 or 152331_._19_._peg_._681 or 152331_._19_._peg_._710 or 152331_._19_._peg_._737 or 152331_._19_._peg_._771 or 152331_._19_._peg_._998)

79. Potassium uptake, EC 1.A.1.-.-
   K+ [extracellular] <=> K+ [cytosol]
   Genes: 152331_._19_._peg_._2358

80. oligopeptide-transporting ATPase, EC 3.6.3.23, 3.A.1.5.-
   H2O [cytosol] + ATP [cytosol] + Ala-His [extracellular] => ADP [cytosol] + Phosphate [cytosol] + H+ [cytosol] + Ala-His [cytosol]
   Genes: (152331_._19_._peg_._1415 or 152331_._19_._peg_._995) or (152331_._19_._peg_._1413 or 152331_._19_._peg_._997) or (152331_._19_._peg_._1414 or 152331_._19_._peg_._2550 or 152331_._19_._peg_._994) or (152331_._19_._peg_._1290 or 152331_._19_._peg_._1410 or 152331_._19_._peg_._1411 or 152331_._19_._peg_._1969 or 152331_._19_._peg_._210 or 152331_._19_._peg_._2135 or 152331_._19_._peg_._234 or 152331_._19_._peg_._2549 or 152331_._19_._peg_._543 or 152331_._19_._peg_._584 or 152331_._19_._peg_._608 or 152331_._19_._peg_._674 or 152331_._19_._peg_._681 or 152331_._19_._peg_._710 or 152331_._19_._peg_._737 or 152331_._19_._peg_._771 or 152331_._19_._peg_._998)

81. thiamine transport via ABC system, EC 7.6.2.p
   H2O [cytosol] + ATP [cytosol] + Thiamin [extracellular] => ADP [cytosol] + Phosphate [cytosol] + H+ [cytosol] + Thiamin [cytosol]
   Genes: 152331_._19_._peg_._1264 and 152331_._19_._peg_._1265

82. CO2 transporter via diffusion
   CO2 [extracellular] <=> CO2 [cytosol]

83. nonpolar-amino-acid-transporting ATPase, EC 3.6.3.22
   H2O [cytosol] + ATP [cytosol] + L-Valine [extracellular] => ADP [cytosol] + Phosphate [cytosol] + H+ [cytosol] + L-Valine [cytosol]

84. NADH dehydrogenase (demethylmenaquinone-8 & 2.8 protons), EC 1.6.5.3
   NAD [cytosol] + 2.8 H+ [extracellular] + 2-Demethylmenaquinol 8 [cytosol] => NADH [cytosol] + 3.8 H+ [cytosol] + 2-Demethylmenaquinone 8 [cytosol]

85. chlorideion transport out via diffusion
   Cl- [extracellular] => Cl- [cytosol]

86. spermidine transport via ABC system, EC 3.6.3.31
   H2O [cytosol] + ATP [cytosol] + Spermidine [extracellular] => ADP [cytosol] + Phosphate [cytosol] + H+ [cytosol] + Spermidine [cytosol]

87. nonpolar-amino-acid-transporting ATPase, EC 3.6.3.22
   H2O [cytosol] + ATP [cytosol] + L-Isoleucine [extracellular] => ADP [cytosol] + Phosphate [cytosol] + H+ [cytosol] + L-Isoleucine [cytosol]

88. Dinucleoside transport (dGTP)
   dGTP [extracellular] => dGTP [cytosol]

89. folate transport via proton simport
   H+ [extracellular] + Folate [extracellular] => H+ [cytosol] + Folate [cytosol]

90. calcium transport in/out via proton antiporter, EC 2.A.19.-.-
   Ca2+ [extracellular] + H+ [cytosol] => Ca2+ [cytosol] + H+ [extracellular]

91. Menaquinone transport
   Menaquinone 7 [extracellular] => Menaquinone 7 [cytosol]

92. sulfate transport in via proton symport, EC 2.A.53.-.-
   Sulfate [extracellular] + H+ [extracellular] => Sulfate [cytosol] + H+ [cytosol]

93. NMN permease
   Nicotinamide ribonucleotide [extracellular] => Nicotinamide ribonucleotide [cytosol]

94. L-tryptophan transport in via proton symport, EC 2.A.3.1.-
   L-Tryptophan [extracellular] + H+ [extracellular] => L-Tryptophan [cytosol] + H+ [cytosol]

95. Octadecanoate transport via proton symport
   H+ [extracellular] + ocdca [extracellular] => H+ [cytosol] + ocdca [cytosol]

96. Heme transport via ABC system
   H2O [cytosol] + ATP [cytosol] + Heme [extracellular] => ADP [cytosol] + Phosphate [cytosol] + Heme [cytosol] + H+ [cytosol]

97. Pantothenate sodium symporter
   PAN [extracellular] + Na+ [extracellular] => PAN [cytosol] + Na+ [cytosol]

98. Copper transport via ABC system
   H2O [cytosol] + ATP [cytosol] + Cu2+ [extracellular] => ADP [cytosol] + Phosphate [cytosol] + Cu2+ [cytosol] + H+ [cytosol]
   Genes: 152331_._19_._peg_._1438 or 152331_._19_._peg_._485 or 152331_._19_._peg_._631

99. Copper-transporting ATPase, EC 3.6.3.-, 3.6.3.4, 3.A.3.-.-
   H2O [cytosol] + ATP [cytosol] + Cu2+ [cytosol] => ADP [cytosol] + Phosphate [cytosol] + Cu2+ [extracellular] + H+ [cytosol]
   Genes: 152331_._19_._peg_._1438 or 152331_._19_._peg_._485 or 152331_._19_._peg_._631

100. Mg2+-importing ATPase, EC 3.6.3.2, 7.2.2.m
   H2O [cytosol] + ATP [cytosol] + Mg [extracellular] => ADP [cytosol] + Phosphate [cytosol] + H+ [cytosol] + Mg [cytosol]

101. magnesium transport in/out via permease (no H+), EC 1.A.35.-.-
   Mg [cytosol] <=> Mg [extracellular]
   Genes: 152331_._19_._peg_._177 or 152331_._19_._peg_._1942 or 152331_._19_._peg_._2672

Genes: 152331_._19_._peg_._1615, 152331_._19_._peg_._1305, 152331_._19_._peg_._2422, 152331_._19_._peg_._1306, 152331_._19_._peg_._2421, 152331_._19_._peg_._1438, 152331_._19_._peg_._485, 152331_._19_._peg_._631, 152331_._19_._peg_._1941, 152331_._19_._peg_._2345, 152331_._19_._peg_._842, 152331_._19_._peg_._1415, 152331_._19_._peg_._995, 152331_._19_._peg_._1413, 152331_._19_._peg_._997, 152331_._19_._peg_._1414, 152331_._19_._peg_._2550, 152331_._19_._peg_._994, 152331_._19_._peg_._1290, 152331_._19_._peg_._1410, 152331_._19_._peg_._1411, 152331_._19_._peg_._1969, 152331_._19_._peg_._210, 152331_._19_._peg_._2135, 152331_._19_._peg_._234, 152331_._19_._peg_._2549, 152331_._19_._peg_._543, 152331_._19_._peg_._584, 152331_._19_._peg_._608, 152331_._19_._peg_._674, 152331_._19_._peg_._681, 152331_._19_._peg_._710, 152331_._19_._peg_._737, 152331_._19_._peg_._771, 152331_._19_._peg_._998, 152331_._19_._peg_._1602, 152331_._19_._peg_._689, 152331_._19_._peg_._687, 152331_._19_._peg_._688, 152331_._19_._peg_._1041, 152331_._19_._peg_._1388, 152331_._19_._peg_._1389, 152331_._19_._peg_._1390, 152331_._19_._peg_._1128, 152331_._19_._peg_._649, 152331_._19_._peg_._1574, 152331_._19_._peg_._748, 152331_._19_._peg_._443, 152331_._19_._peg_._1360, 152331_._19_._peg_._337, 152331_._19_._peg_._712, 152331_._19_._peg_._1118, 152331_._19_._peg_._1877, 152331_._19_._peg_._881, 152331_._19_._peg_._1878, 152331_._19_._peg_._882, 152331_._19_._peg_._1879, 152331_._19_._peg_._883, 152331_._19_._peg_._1880, 152331_._19_._peg_._1881, 152331_._19_._peg_._884, 152331_._19_._peg_._885, 152331_._19_._peg_._1616, 152331_._19_._peg_._1635, 152331_._19_._peg_._890, 152331_._19_._peg_._741, 152331_._19_._peg_._1379, 152331_._19_._peg_._407, 152331_._19_._peg_._1220, 152331_._19_._peg_._1550, 152331_._19_._peg_._1551, 152331_._19_._peg_._1549, 152331_._19_._peg_._180, 152331_._19_._peg_._346, 152331_._19_._peg_._1155, 152331_._19_._peg_._468, 152331_._19_._peg_._2260, 152331_._19_._peg_._766, 152331_._19_._peg_._1811, 152331_._19_._peg_._1809, 152331_._19_._peg_._1810, 152331_._19_._peg_._1490, 152331_._19_._peg_._1393, 152331_._19_._peg_._899, 152331_._19_._peg_._1185, 152331_._19_._peg_._1917, 152331_._19_._peg_._2109, 152331_._19_._peg_._178, 152331_._19_._peg_._451, 152331_._19_._peg_._659, 152331_._19_._peg_._677, 152331_._19_._peg_._177, 152331_._19_._peg_._1942, 152331_._19_._peg_._2672, 152331_._19_._peg_._652, 152331_._19_._peg_._1027, 152331_._19_._peg_._1571, 152331_._19_._peg_._1352, 152331_._19_._peg_._1400, 152331_._19_._peg_._2358, 152331_._19_._peg_._1264, 152331_._19_._peg_._1265

Subsystem: Transport